Folate metabolism in Escherichia coli O5 K4 L H4 str ATCC 23502
Subsystem of AGORA2 Escherichia coli O5 K4 L H4 str ATCC 23502, a genome-scale metabolic model of Escherichia coli O5 K4 L H4 str ATCC 23502, version 2.01. It holds 24 reactions and 19 genes.

1. 4-amino-4-deoxychorismate synthase, EC 2.6.1.85
   chorismate + L-glutamine -> 4-amino-4-deoxychorismate + L-glutamate  (cytosol)
   Genes: 1268238.3.2345_22.peg or 1268238.3.792_21.peg

2. 4-aminobenzoate synthase, EC 4.1.3.38
   4-amino-4-deoxychorismate -> 4-Aminobenzoate + H+ + Pyruvate  (cytosol)
   Genes: 1268238.3.4002.peg

3. dihydropteroate synthase, EC 2.5.1.15
   2-Amino-4-hydroxy-6-hydroxymethyl-7,8-dihydropteridine + 4-Aminobenzoate -> Dihydropteroate + H2O  (cytosol)
   Genes: ECK4_RS14950

4. dihydrofolate synthase, EC 6.3.2.12
   ATP + Dihydropteroate + L-glutamate -> ADP + 7,8-Dihydrofolate + H+ + phosphate  (cytosol)
   Genes: 1268238.3.3153_11_19.peg

5. dihydrofolate reductase, EC 1.5.1.3
   7,8-Dihydrofolate + NADP+ <-> Folate + NADPH  (cytosol)
   Genes: ECK4_RS07805 or ECK4_RS11825

6. Dihydrofolate Reductase, EC 1.5.1.3
   7,8-Dihydrofolate + H+ + NADPH <-> NADP+ + 5,6,7,8-Tetrahydrofolate  (cytosol)
   Genes: 1268238.3.2035_12.peg

7. TetrahydrofolateL-glutamate gamma-ligase (ADP-forming), EC 6.3.2.17
   ATP + L-glutamate + 5,6,7,8-Tetrahydrofolate -> ADP + H+ + phosphate + Tetrahydrofolyl-[Glu](2)  (cytosol)
   Genes: 1268238.3.3153_11_19.peg

8. dihydropteroate synthase, EC 2.5.1.15
   2-Amino-4-hydroxy-6-hydroxymethyl-7,8-dihydropteridine diphosphate + 4-Aminobenzoate -> Dihydropteroate + Diphosphate  (cytosol)
   Genes: 1268238.3.1356.peg

9. Folylpolyglutamate Synthetase (10Fthf), EC 6.3.2.17
   10-Formyltetrahydrofolate + ATP + 4 L-glutamate -> 10-formyltetrahydrofolate-[Glu](5) + ADP + 3 H2O + H+ + phosphate  (cytosol)
   Genes: ECK4_RS06740 and ECK4_RS06740

10. alkaline phosphatase (Dihydroneopterin), EC 3.1.3.1
   7,8-dihydroneopterin 3-triphosphate(4-) + 3 H2O -> Dihydroneopterin + 2 H+ + 3 phosphate  (cytosol)
   Genes: ECK4_RS18385

11. dihydroneopterin aldolase, EC 4.1.2.25
   Dihydroneopterin -> 2-Amino-4-hydroxy-6-hydroxymethyl-7,8-dihydropteridine + glycolaldehyde  (cytosol)
   Genes: 1268238.3.1236_7.peg

12. 2-amino-4-hydroxy-6-hydroxymethyldihydropteridine diphosphokinase, EC 2.7.6.3
   2-Amino-4-hydroxy-6-hydroxymethyl-7,8-dihydropteridine + ATP -> 2-Amino-4-hydroxy-6-hydroxymethyl-7,8-dihydropteridine diphosphate + AMP + H+  (cytosol)
   Genes: 1268238.3.1939.peg

13. Meso-diaminopimelate D-dehydrogenase, EC 1.4.1.16
   meso-2,6-Diaminoheptanedioate + H2O + NADP+ <-> H+ + L-2-Amino-6-oxopimelate + NADPH + Ammonium  (cytosol)
   Genes: 1268238.3.389.peg

14. Dihydroneopterin triphosphate pyrophosphatase, EC 3.6.1.-
   7,8-dihydroneopterin 3-triphosphate(4-) + H2O -> Dihydroneopterin monophosphate + H+ + Diphosphate  (cytosol)

15. Dihydroneopterin monophosphate dephosphorylase, EC 3.6.1.-
   Dihydroneopterin monophosphate + H2O -> Dihydroneopterin + phosphate  (cytosol)

16. 5-Formethyltetrahydrofolate Cyclo-Ligase, EC 6.3.3.2
   5-formyltetrahydrofolate(2-) + ATP -> ADP + 5,10-Methenyltetrahydrofolate + phosphate  (cytosol)
   Genes: ECK4_RS12825

17. Methenyltetrahydrofolate Cyclohydrolase, EC 3.5.4.9
   H2O + 5,10-Methenyltetrahydrofolate <-> 10-Formyltetrahydrofolate + H+  (cytosol)
   Genes: ECK4_RS13230 and ECK4_RS13230

18. formyltetrahydrofolate deformylase, EC 3.5.1.10
   10-Formyltetrahydrofolate + H2O -> Formate + H+ + 5,6,7,8-Tetrahydrofolate  (cytosol)
   Genes: ECK4_RS20180

19. Methylenetetrahydrofolate Dehydrogenase (NADP), EC 1.5.1.5
   5,10-Methylenetetrahydrofolate + NADP+ <-> 5,10-Methenyltetrahydrofolate + NADPH  (cytosol)
   Genes: ECK4_RS13230 and ECK4_RS13230

20. methylenetetrahydrofolate reductase NADPH2, EC 1.5.1.20
   5-Methyltetrahydrofolate + NADP+ <-> 2 H+ + 5,10-Methylenetetrahydrofolate + NADPH  (cytosol)
   Genes: ECK4_RS19070

21. GTP 7, 8-8, 9-Dihydrolase, EC 3.5.4.16
   GTP + H2O -> Formamidopyrimidine nucleoside triphosphate  (cytosol)
   Genes: ECK4_RS02355

22. Formamidopyrimidine Nucleoside Triphosphate 7, 8-8, 9-Dihydrolase, EC 3.5.4.16
   Formamidopyrimidine nucleoside triphosphate + H2O -> 2,5-Diaminopyrimidine nucleoside triphosphate + Formate + H+  (cytosol)
   Genes: ECK4_RS02355

23. GTP 7, 8-8, 9-Dihydrolase, EC 3.5.4.16
   2,5-Diaminopyrimidine nucleoside triphosphate -> 2,5-Diamino-6-(5-triphosphoryl-3,4-trihydroxy-2-oxopentyl)- amino-4-oxopyrimidine  (cytosol)
   Genes: ECK4_RS02355

24. 2-Amino-4-Hydroxy-6- (Erythro-1, 2, 3-Trihydroxypropyl) Dihydropteridine Triphosphate 7, 8-8, 9-Dihydrolase, EC 3.5.4.16
   7,8-dihydroneopterin 3-triphosphate(4-) + H2O -> 2,5-Diamino-6-(5-triphosphoryl-3,4-trihydroxy-2-oxopentyl)- amino-4-oxopyrimidine  (cytosol)
   Genes: ECK4_RS02355